One subsystem of Lactobacillus rhamnosus strain Lrh27 (Tjmoutinho/Lactobacillus), a genome-scale metabolic model of Lacticaseibacillus rhamnosus: 19 reactions and 32 genes.
The model file names no subsystems; reactions are grouped by the subsystem or pathway that their identifiers have in BiGG, VMH, KEGG or MetaCyc, so a group may be only a fragment of its pathway.

- NAD + beta-D-Glucose <=> NADH + H+ + Gluconolactone in the cytosol. beta-D-Glucose:NAD+ 1-oxoreductase (EC 1.1.1.118, 1.1.1.47), encoded by 47715_._159_._peg_._1102 or 47715_._159_._peg_._1102.
- NADP + beta-D-Glucose <=> NADPH + H+ + Gluconolactone in the cytosol. beta-D-Glucose:NADP+ 1-oxoreductase (EC 1.1.1.119, 1.1.1.47), encoded by 47715_._159_._peg_._1102 or 47715_._159_._peg_._1102.
- ATP + D-Ribose <=> ADP + H+ + ribose-5-phosphate in the cytosol. ATP:D-ribose 5-phosphotransferase (EC 2.7.1.15), encoded by 47715_._159_._peg_._1138.
- ATP + ribose-5-phosphate <=> AMP + H+ + PRPP in the cytosol. ATP:D-ribose-5-phosphate diphosphotransferase (EC 2.7.6.1), encoded by 47715_._159_._peg_._1600 or 47715_._159_._peg_._612.
- Glyceraldehyde3-phosphate + Sedoheptulose7-phosphate <=> ribose-5-phosphate + D-Xylulose5-phosphate in the cytosol. Sedoheptulose-7-phosphate:D-glyceraldehyde-3-phosphate glycolaldehyde transferase (EC 2.2.1.1), encoded by 47715_._159_._peg_._3041 or 47715_._159_._peg_._3040.
- Ribose 1-phosphate <=> ribose-5-phosphate in the cytosol. D-Ribose 1,5-phosphomutase (EC 5.4.2.2, 5.4.2.7), encoded by 47715_._159_._peg_._1203 or 47715_._159_._peg_._218.
- D-Ribulose5-phosphate <=> D-Xylulose5-phosphate in the cytosol. D-Ribulose-5-phosphate 3-epimerase (EC 5.1.3.1), encoded by (47715_._159_._peg_._1980 or 47715_._159_._peg_._3036 or 47715_._159_._peg_._802) or (47715_._159_._peg_._2871 or 47715_._159_._peg_._2960 or 47715_._159_._peg_._917).
- Phosphate + D-Xylulose5-phosphate => H2O + Glyceraldehyde3-phosphate + Acetylphosphate in the cytosol. D-Xylulose 5-phosphate D-glyceraldehyde-3-phosphate-lyase (adding phosphate; acetyl-phosphate-forming) (EC 4.1.2.22, 4.1.2.9), encoded by 47715_._159_._peg_._2688 or 47715_._159_._peg_._456.
- 2-Keto-3-deoxy-6-phosphogluconate <=> Pyruvate + Glyceraldehyde3-phosphate in the cytosol. 2-dehydro-3-deoxy-D-gluconate-6-phosphate D-glyceraldehyde-3-phosphate-lyase (EC 4.1.2.-, 4.1.2.14), encoded by (47715_._159_._peg_._1928 or 47715_._159_._peg_._1929 or 47715_._159_._peg_._967 or 47715_._159_._peg_._975) and (47715_._159_._peg_._1928 or 47715_._159_._peg_._975).
- Glyceraldehyde3-phosphate + Sedoheptulose7-phosphate <=> D-fructose-6-phosphate + D-Erythrose4-phosphate in the cytosol. sedoheptulose-7-phosphate:D-glyceraldehyde-3-phosphate glyceronetransferase (EC 2.2.1.2), encoded by 47715_._159_._peg_._1958 or 47715_._159_._peg_._3035.
- deoxyribose-5-phosphate <=> Acetaldehyde + Glyceraldehyde3-phosphate in the cytosol. 2-deoxy-D-ribose-5-phosphate acetaldehyde-lyase (D-glyceraldehyde-3-phosphate-forming) (EC 4.1.2.4), encoded by 47715_._159_._peg_._1204 or 47715_._159_._peg_._2529.
- ATP + 2-keto-3-deoxygluconate <=> ADP + H+ + 2-Keto-3-deoxy-6-phosphogluconate in the cytosol. ATP:2-dehydro-3-deoxy-D-gluconate 6-phosphotransferase (EC 2.7.1.178, 2.7.1.45), encoded by 47715_._159_._peg_._1147 or 47715_._159_._peg_._2122.
- ATP + Glycerate <=> ADP + H+ + 2-Phospho-D-glycerate in the cytosol. ATP:(R)-glycerate 2-phosphotransferase (EC 2.7.1.-, 2.7.1.165, 2.7.1.31), encoded by 47715_._159_._peg_._671.
- deoxyribose-1-phosphate <=> deoxyribose-5-phosphate in the cytosol. 2-Deoxy-D-ribose 1-phosphate 1,5-phosphomutase (EC 5.4.2.7), encoded by 47715_._159_._peg_._1203.
- ADP + H+ + deoxyribose-5-phosphate <=> ATP + Thyminose in the cytosol. Deoxyribokinase (EC 2.7.1.15), encoded by 47715_._159_._peg_._1138.
- ATP + GLCN <=> ADP + H+ + 6-Phospho-D-gluconate in the cytosol. ATP:D-Gluconate 6-phosphotransferase (EC 2.7.1.12), encoded by 47715_._159_._peg_._1448 or 47715_._159_._peg_._1448.
- NADP + 6-Phospho-D-gluconate => NADPH + CO2 + D-Ribulose5-phosphate in the cytosol. 6-Phospho-D-gluconate:NADP+ 2-oxidoreductase (decarboxylating) (EC 1.1.1.351, 1.1.1.44), encoded by 47715_._159_._peg_._1449 or 47715_._159_._peg_._862.
- NADP + beta-D-Glucose 6-phosphate <=> NADPH + H+ + 6-phospho-D-glucono-1-5-lactone in the cytosol. beta-D-Glucose-6-phosphate:NADP+ 1-oxoreductase (EC 1.1.1.49), encoded by 47715_._159_._peg_._2535.
- H2O + 6-phospho-D-glucono-1-5-lactone => H+ + 6-Phospho-D-gluconate in the cytosol. 6-Phospho-D-glucono-1,5-lactone lactonohydrolase (EC 3.1.1.31), encoded by 47715_._159_._peg_._2484.

Genes: 47715_._159_._peg_._1102, 47715_._159_._peg_._1928, 47715_._159_._peg_._1929, 47715_._159_._peg_._967, 47715_._159_._peg_._975, 47715_._159_._peg_._1138, 47715_._159_._peg_._1147, 47715_._159_._peg_._2122, 47715_._159_._peg_._1980, 47715_._159_._peg_._3036, 47715_._159_._peg_._802, 47715_._159_._peg_._2871, 47715_._159_._peg_._2960, 47715_._159_._peg_._917, 47715_._159_._peg_._671, 47715_._159_._peg_._2484, 47715_._159_._peg_._1958, 47715_._159_._peg_._3035, 47715_._159_._peg_._1203, 47715_._159_._peg_._1204, 47715_._159_._peg_._2529, 47715_._159_._peg_._1600, 47715_._159_._peg_._612, 47715_._159_._peg_._1449, 47715_._159_._peg_._862, 47715_._159_._peg_._2688, 47715_._159_._peg_._456, 47715_._159_._peg_._3041, 47715_._159_._peg_._3040, 47715_._159_._peg_._1448, 47715_._159_._peg_._2535, 47715_._159_._peg_._218

Subsystem: Pentose phosphate pathway